One subsystem of BiGGr 2605619_6, a genome-scale metabolic model of Escherichia coli O16:H48 (genome 2605619.6): 29 reactions and 10 genes.
The model file names no subsystems; reactions are grouped by the subsystem or pathway that their identifiers have in BiGG, VMH, KEGG or MetaCyc, so a group may be only a fragment of its pathway.

reaction | equation | compartment | EC | gene rule | PMID
3-cis-2-trans-enoyl-CoA isomerase | oleoyl-CoA(4-) <=> trans-2-octadecenoyl-CoA(4-) | cytosol | 5.3.3.8 | KBFNKLDD_04331 | -
3-hydroxyacyl-CoA dehydratase (3-hydroxyoctadecanoyl-CoA) | (3S)-3-hydroxyoctadecanoyl-CoA(4-) <=> H2O + trans-2-octadecenoyl-CoA(4-) | cytosol | 4.2.1.134, 4.2.1.17 | KBFNKLDD_01364 or KBFNKLDD_04331 | -
3-cis-2-trans-enoyl-CoA isomerase | (9Z)-myristoleoyl-CoA(4-) <=> trans-tetradec-2-enoyl-CoA(4-) | cytosol | 5.3.3.8 | KBFNKLDD_04331 | -
3-hydroxyacyl-CoA dehydratase (3-hydroxytetradecanoyl-CoA) | (S)-3-hydroxytetradecanoyl-CoA(4-) <=> H2O + trans-tetradec-2-enoyl-CoA(4-) | cytosol | 4.2.1.17, 4.2.1.74 | KBFNKLDD_01364 or KBFNKLDD_04331 | -
3-cis-2-trans-enoyl-CoA isomerase | palmitoleoyl-CoA(4-) <=> (E)-hexadec-2-enoyl-CoA(4-) | cytosol | 5.3.3.8 | KBFNKLDD_04331 | -
3-hydroxyacyl-CoA dehydratase (3-hydroxyhexadecanoyl-CoA) | (S)-3-hydroxypalmitoyl-CoA(4-) <=> H2O + (E)-hexadec-2-enoyl-CoA(4-) | cytosol | 4.2.1.17, 4.2.1.74 | KBFNKLDD_01364 or KBFNKLDD_04331 | -
3-hydroxyacyl-CoA dehydratase (3-hydroxydecanoyl-CoA) | (S)-3-hydroxydecanoyl-CoA(4-) <=> trans-dec-2-enoyl-CoA(4-) + H2O | cytosol | 4.2.1.17, 4.2.1.74 | KBFNKLDD_01364 or KBFNKLDD_04331 | -
acetyl-CoA carboxylase | acetyl-CoA(4-) + ATP(4-) + hydrogencarbonate => ADP(3-) + hydron + malonyl-CoA(5-) + phosphate | cytosol | 6.4.1.2 | KBFNKLDD_01389 and KBFNKLDD_00465 and KBFNKLDD_00464 and KBFNKLDD_03575 | -
3-hydroxyacyl-CoA dehydrogenase (3-oxotetradecanoyl-CoA) | 3-oxotetradecanoyl-CoA(4-) + hydron + NADH(2-) <=> (S)-3-hydroxytetradecanoyl-CoA(4-) + NAD(1-) | cytosol | 1.1.1.211, 1.1.1.35 | KBFNKLDD_04331 or KBFNKLDD_01364 | -
3-hydroxyacyl-CoA dehydrogenase (3-oxodecanoyl-CoA) | 3-oxodecanoyl-CoA(4-) + hydron + NADH(2-) <=> (S)-3-hydroxydecanoyl-CoA(4-) + NAD(1-) | cytosol | 1.1.1.211, 1.1.1.35 | KBFNKLDD_04331 or KBFNKLDD_01364 | -
3-hydroxyacyl-CoA dehydrogenase (3-oxododecanoyl-CoA) | 3-oxolauroyl-CoA(4-) + hydron + NADH(2-) <=> (S)-3-hydroxylauroyl-CoA(4-) + NAD(1-) | cytosol | 1.1.1.211, 1.1.1.35 | KBFNKLDD_04331 or KBFNKLDD_01364 | -
3-hydroxyacyl-CoA dehydratase (3-hydroxydodecanoyl-CoA) | (S)-3-hydroxylauroyl-CoA(4-) <=> trans-dodec-2-enoyl-CoA(4-) + H2O | cytosol | 4.2.1.17, 4.2.1.74 | KBFNKLDD_01364 or KBFNKLDD_04331 | -
3-hydroxyacyl-CoA dehydrogenase (3-oxohexadecanoyl-CoA) | 3-oxopalmitoyl-CoA(4-) + hydron + NADH(2-) <=> (S)-3-hydroxypalmitoyl-CoA(4-) + NAD(1-) | cytosol | 1.1.1.211, 1.1.1.35 | KBFNKLDD_01364 or KBFNKLDD_04331 | -
3-hydroxyacyl-CoA dehydrogenase (acetoacetyl-CoA) | acetoacetyl-CoA(4-) + hydron + NADH(2-) <=> (S)-3-hydroxybutanoyl-CoA(4-) + NAD(1-) | cytosol | 1.1.1.35 | KBFNKLDD_04331 or KBFNKLDD_01364 | -
3-hydroxyacyl-CoA dehydratase (3-hydroxybutanoyl-CoA) | (S)-3-hydroxybutanoyl-CoA(4-) <=> crotonoyl-CoA(4-) + H2O | cytosol | 4.2.1.150, 4.2.1.17, 4.2.1.55 | KBFNKLDD_01364 or KBFNKLDD_04331 | -
3-hydroxyacyl-CoA dehydrogenase (3-oxohexanoyl-CoA) | 3-oxohexanoyl-CoA(4-) + hydron + NADH(2-) <=> (S)-3-hydroxyhexanoyl-CoA(4-) + NAD(1-) | cytosol | 1.1.1.211, 1.1.1.35 | KBFNKLDD_04331 or KBFNKLDD_01364 | -
3-hydroxyacyl-CoA dehydratase (3-hydroxyhexanoyl-CoA) | (S)-3-hydroxyhexanoyl-CoA(4-) <=> H2O + trans-hex-2-enoyl-CoA(4-) | cytosol | 4.2.1.17, 4.2.1.74 | KBFNKLDD_01364 or KBFNKLDD_04331 | -
3-hydroxyacyl-CoA dehydrogenase (3-oxooctanoyl-CoA) | 3-oxooctanoyl-CoA(4-) + hydron + NADH(2-) <=> (S)-3-hydroxyoctanoyl-CoA(4-) + NAD(1-) | cytosol | 1.1.1.211, 1.1.1.35 | KBFNKLDD_04331 or KBFNKLDD_01364 | -
3-hydroxyacyl-CoA dehydratase (3-hydroxyoctanoyl-CoA) | (S)-3-hydroxyoctanoyl-CoA(4-) <=> H2O + trans-oct-2-enoyl-CoA(4-) | cytosol | 4.2.1.17, 4.2.1.74 | KBFNKLDD_01364 or KBFNKLDD_04331 | -
3-hydroxyacyl-CoA dehydrogenase (3-oxooctadecanoyl-CoA), peroxisomal | 3-oxooctadecanoyl-CoA(4-) + hydron + NADH(2-) <=> (3S)-3-hydroxyoctadecanoyl-CoA(4-) + NAD(1-) | cytosol | 1.1.1.35 | KBFNKLDD_04331 or KBFNKLDD_01364 | -
acetyl-CoA C-acyltransferase (tetradecanoyl-CoA) (r) | acetyl-CoA(4-) + myristoyl-CoA(4-) <=> 3-oxopalmitoyl-CoA(4-) + coenzyme A(4-) | cytosol | - | KBFNKLDD_01363 or KBFNKLDD_04332 | -
acetyl-CoA C-acyltransferase (butanoyl-CoA) (r) | acetyl-CoA(4-) + butyryl-CoA(4-) <=> 3-oxohexanoyl-CoA(4-) + coenzyme A(4-) | cytosol | 2.3.1.16, 2.3.1.9 | KBFNKLDD_01363 or KBFNKLDD_04332 | -
acetyl-CoA C-acyltransferase (hexanoyl-CoA) (r) | acetyl-CoA(4-) + hexanoyl-CoA(4-) <=> 3-oxooctanoyl-CoA(4-) + coenzyme A(4-) | cytosol | 2.3.1.9 | KBFNKLDD_01363 or KBFNKLDD_04332 | -
acetyl-CoA C-acyltransferase (octanoyl-CoA) (r) | acetyl-CoA(4-) + octanoyl-CoA(4-) <=> 3-oxodecanoyl-CoA(4-) + coenzyme A(4-) | cytosol | 2.3.1.16, 2.3.1.9 | KBFNKLDD_01363 or KBFNKLDD_04332 | -
acetyl-CoA C-acyltransferase (decanoyl-CoA) (r) | acetyl-CoA(4-) + decanoyl-CoA(4-) <=> 3-oxolauroyl-CoA(4-) + coenzyme A(4-) | cytosol | 2.3.1.9 | KBFNKLDD_04332 or KBFNKLDD_01363 | -
acetyl-CoA C-acyltransferase (dodecanoyl-CoA) (r) | acetyl-CoA(4-) + lauroyl-CoA(4-) <=> 3-oxotetradecanoyl-CoA(4-) + coenzyme A(4-) | cytosol | - | KBFNKLDD_01363 or KBFNKLDD_04332 | -
acetyl-CoA C-acetyltransferase | 2 acetyl-CoA(4-) <=> acetoacetyl-CoA(4-) + coenzyme A(4-) | cytosol | 2.3.1.9 | KBFNKLDD_01484 or KBFNKLDD_01363 or KBFNKLDD_04332 | -
acetyl-CoA acyltransferase (hexadecanoyl-CoA), (r) | 3-oxooctadecanoyl-CoA(4-) + coenzyme A(4-) <=> acetyl-CoA(4-) + palmitoyl-CoA(4-) | cytosol | - | KBFNKLDD_01363 or KBFNKLDD_04332 | -
acetyl-CoA:oxalate CoA-transferase | acetyl-CoA(4-) + oxalate(2-) <=> acetate + oxalyl-CoA(5-) | cytosol | - | KBFNKLDD_01331 | -

Genes: KBFNKLDD_01364, KBFNKLDD_04331, KBFNKLDD_01389, KBFNKLDD_00465, KBFNKLDD_00464, KBFNKLDD_03575, KBFNKLDD_01363, KBFNKLDD_04332, KBFNKLDD_01484, KBFNKLDD_01331

Subsystem: Membrane Lipid Metabolism